A KEGG organism pathway
Organism: Apis laboriosa (Himalayan honeybee) (Eukaryotes > Animals > Insects > Hymenoptera)
The steps and any description are KEGG's general ones. This genome's genes are matched to them by orthology.

## Reaction sequence 1
1) D-Fructose 6-phosphate => D-Glucosamine 6-phosphate. L-Glutamine + D-Fructose 6-phosphate <=> L-Glutamate + D-Glucosamine 6-phosphate (R00768, EC 2.6.1.16). Catalysed by glutamine---fructose-6-phosphate transaminase (isomerizing): 122712471.
2) D-Glucosamine 6-phosphate => N-Acetyl-D-glucosamine 6-phosphate. Acetyl-CoA + D-Glucosamine 6-phosphate <=> CoA + N-Acetyl-D-glucosamine 6-phosphate (R02058, EC 2.3.1.4). Catalysed by glucosamine-phosphate N-acetyltransferase: Gnpnat (122714870).
3) N-Acetyl-D-glucosamine 6-phosphate <=> N-Acetyl-alpha-D-glucosamine 1-phosphate (R08193, EC 5.4.2.3). Catalysed by phosphoacetylglucosamine mutase: nst (122714200).
4) N-Acetyl-alpha-D-glucosamine 1-phosphate => UDP-N-acetyl-alpha-D-glucosamine. UTP + N-Acetyl-alpha-D-glucosamine 1-phosphate <=> Diphosphate + UDP-N-acetyl-alpha-D-glucosamine (R00416, EC 2.7.7.23). Catalysed by UDP-N-acetylglucosamine/UDP-N-acetylgalactosamine diphosphorylase: mmy (122718231).

## Reaction sequence 2
1) alpha-D-Glucose => alpha-D-Glucose 6-phosphate. ATP + alpha-D-Glucose <=> ADP + alpha-D-Glucose 6-phosphate (R01786, EC 2.7.1.1). Catalysed by hexokinase: 122712533, Hex-A (122713968).
2) alpha-D-Glucose 6-phosphate => D-Glucose 1-phosphate. D-Glucose 1-phosphate <=> alpha-D-Glucose 6-phosphate (R00959, EC 5.4.2.2). Catalysed by phosphoglucomutase: Pgm1 (122713723); phosphoglucomutase / phosphopentomutase: Pgm2a (122718430).
3) D-Glucose 1-phosphate => UDP-glucose. UTP + D-Glucose 1-phosphate <=> Diphosphate + UDP-glucose (R00289, EC 2.7.7.9). Catalysed by UTP--glucose-1-phosphate uridylyltransferase: UGP (122716956).

## Reaction sequence 3
1) D-Mannose => D-Mannose 6-phosphate. ATP + D-Mannose <=> ADP + D-Mannose 6-phosphate (R01326, EC 2.7.1.1). Catalysed by hexokinase: 122712533, Hex-A.
2) D-Mannose 6-phosphate <=> D-Mannose 1-phosphate (R01818, EC 5.4.2.8). Catalysed by phosphomannomutase: Pmm2 (122713641).
3) D-Mannose 1-phosphate => GDP-mannose. GTP + D-Mannose 1-phosphate <=> Diphosphate + GDP-mannose (R00885, EC 2.7.7.13). Catalysed by mannose-1-phosphate guanylyltransferase: Gmppb (122718234), Gmppa (122719454).

## Reaction sequence 4
1) alpha-D-Galactose => alpha-D-Galactose 1-phosphate. ATP + alpha-D-Galactose <=> ADP + alpha-D-Galactose 1-phosphate (R01092, EC 2.7.1.6). Catalysed by galactokinase: 122710629, 122711586.
2) alpha-D-Galactose 1-phosphate => UDP-alpha-D-galactose. UDP-glucose + alpha-D-Galactose 1-phosphate <=> D-Glucose 1-phosphate + UDP-alpha-D-galactose (R00955, EC 2.7.7.12). Catalysed by UDPglucose--hexose-1-phosphate uridylyltransferase: 122721116.

## Reaction sequence 5
1) GDP-mannose => GDP-4-dehydro-6-deoxy-D-mannose. GDP-mannose <=> GDP-4-dehydro-6-deoxy-D-mannose + H2O (R00888, EC 4.2.1.47). Catalysed by GDPmannose 4,6-dehydratase: Gmd (122710341).
2) GDP-4-dehydro-6-deoxy-D-mannose => GDP-L-fucose. GDP-L-fucose + NADP+ <=> GDP-4-dehydro-6-deoxy-D-mannose + NADPH + H+ (R05692, EC 1.1.1.271). Catalysed by GDP-L-fucose synthase: Gmer (122720972).

## Reaction sequence 6 (genes listed for only part of it)
1) UDP-glucose => UDP-glucuronate. UDP-glucose + H2O + 2 NAD+ <=> UDP-glucuronate + 2 NADH + 2 H+ (R00286, EC 1.1.1.22). Catalysed by UDPglucose 6-dehydrogenase: sgl (122718696).
2) UDP-glucuronate => UDP-D-xylose. UDP-glucuronate <=> UDP-D-xylose + CO2 (R01384, EC 4.1.1.35). Catalysed by UDP-glucuronate decarboxylase: Uxs (122710361).
3) UDP-D-xylose <=> UDP-L-arabinose. Reaction R01473. No gene is listed for this step.

## Further reactions
N-Acetylneuraminate 9-phosphate => N-Acetylneuraminate. N-Acetylneuraminate 9-phosphate + H2O <=> N-Acetylneuraminate + Orthophosphate (R01805, EC 3.1.3.29). Catalysed by N-acylneuraminate-9-phosphatase: 122715086.
D-Fructose 6-phosphate <=> D-Mannose 6-phosphate. D-Mannose 6-phosphate <=> D-Fructose 6-phosphate (R00772, EC 5.3.1.8). Catalysed by mannose-6-phosphate isomerase: Mpi (122710895).
N-Acetyl-alpha-D-galactosamine 1-phosphate => UDP-N-acetyl-D-galactosamine. UTP + N-Acetyl-alpha-D-galactosamine 1-phosphate <=> Diphosphate + UDP-N-acetyl-D-galactosamine (R10183, EC 2.7.7.83). Catalysed by UDP-N-acetylglucosamine/UDP-N-acetylgalactosamine diphosphorylase: mmy.
myo-Inositol => D-Glucuronate. myo-Inositol + Oxygen <=> D-Glucuronate + H2O (R01184, EC 1.13.99.1). Catalysed by inositol oxygenase: Miox (122717378).
N-Acetyl-D-glucosamine => N-Acetyl-D-glucosamine 6-phosphate. ATP + N-Acetyl-D-glucosamine <=> ADP + N-Acetyl-D-glucosamine 6-phosphate (R01201, EC 2.7.1.59). Catalysed by N-acetylglucosamine kinase: Nagk (122713979).
UDP-glucose <=> UDP-alpha-D-galactose (R00291, EC 5.1.3.2). Catalysed by UDP-glucose 4-epimerase: 122712012, Gale (122719833).
alpha-D-Glucose 6-phosphate <=> D-Fructose 6-phosphate (R13199, EC 5.3.1.9). Catalysed by glucose-6-phosphate isomerase: Pgi (122715342).
D-Fructose => D-Fructose 6-phosphate. ATP + D-Fructose <=> ADP + D-Fructose 6-phosphate (R00760, EC 2.7.1.1). Catalysed by hexokinase: 122712533, Hex-A.
D-Glucosamine => D-Glucosamine 6-phosphate. ATP + D-Glucosamine <=> ADP + D-Glucosamine 6-phosphate (R01961, EC 2.7.1.1). Catalysed by hexokinase: 122712533, Hex-A.
N-Acetyl-D-galactosamine => N-Acetyl-alpha-D-galactosamine 1-phosphate. N-Acetyl-D-galactosamine + ATP <=> N-Acetyl-alpha-D-galactosamine 1-phosphate + ADP (R08967, EC 2.7.1.157). Catalysed by N-acetylgalactosamine kinase: Galk (122712794).

Name of this pathway: Biosynthesis of nucleotide sugars - Apis laboriosa (Himalayan honeybee)
KEGG pathway alab01250
Class: Pathway map

## Modules complete in this genome
UDP-Glc biosynthesis, Glc => UDP-Glc (M00549)
UDP-Gal biosynthesis, Gal => UDP-Gal (M00554)
UDP-GlcNAc biosynthesis, eukaryotes, Fru-6P => UDP-GlcNAc (M00892)
GDP-L-Fuc biosynthesis, GDP-Man => GDP-L-Fuc (M01016)
UDP-GlcNAc biosynthesis, GlcNAc => UDP-GlcNAc (M01003)
GDP-Man biosynthesis, Man => GDP-Man (M01015)
GDP-Man biosynthesis, Fru-6P => GDP-Man (M01000)
